Cardiolipin Biosynthesis CL(i-13:0/i-18:0/i-24:0/i-22:0) (SMP0059176, PW060115)

Organism: Homo sapiens
Category: Disease

Summary:
Cardiolipin (CL) is an important component of the inner mitochondrial membrane where it constitutes about 20% of the total lipid composition. It is essential for the optimal function of numerous enzymes that are involved in mitochondrial energy metabolism. (Wikipedia) Cardiolipin biosynthesis occurs mainly in the mitochondria, but there also exists an alternative synthesis route for CDP-diacylglycerol that takes place in the endoplasmic reticulum. This second route may supplement this pathway. All membrane-localized enzymes are coloured dark green in the image. First, dihydroxyacetone phosphate (or glycerone phosphate) from glycolysis is used by the cytosolic enzyme glycerol-3-phosphate dehydrogenase [NAD(+)] to synthesize sn-glycerol 3-phosphate. Second, the mitochondrial outer membrane enzyme glycerol-3-phosphate acyltransferase esterifies an acyl-group to the sn-1 position of sn-glycerol 3-phosphate to form 1-acyl-sn-glycerol 3-phosphate (lysophosphatidic acid or LPA). Third, the enzyme 1-acyl-sn-glycerol-3-phosphate acyltransferase converts LPA into phosphatidic acid (PA or 1,2-diacyl-sn-glycerol 3-phosphate) by esterifying an acyl-group to the sn-2 position of the glycerol backbone. PA is then transferred to the inner mitochondrial membrane to continue cardiolipin synthesis. Fourth, magnesium-dependent phosphatidate cytidylyltransferase catalyzes the conversion of PA into CDP-diacylglycerol. Fifth, CDP-diacylglycerol--glycerol-3-phosphate 3-phosphatidyltransferase synthesizes phosphatidylglycerophosphate (PGP). Sixth, phosphatidylglycerophosphatase and protein-tyrosine phosphatase dephosphorylates PGP to form phosphatidylglycerol (PG). Last, cardiolipin synthase catalyzes the synthesis of cardiolipin by transferring a phosphatidyl group from a second CDP-diacylglycerol to PG. It requires a divalent metal cation cofactor. Newly synthesized cardiolipins undergo remodeling, a process carried out by the enzyme tafazzin. A mutated tafazzin gene disrupts this post-synthetic remodeling and causes Barth syndrome (BTHS), an X-linked human disease (PMID: 16973164). BTHS patients seem to lack acyl specificity and consequently, many potential cardiolipin species can exist (PMID: 16226238).

Steps:
1. NADH + Dihydroxyacetone phosphate + Hydrogen Ion => NAD + Glycerol 3-phosphate; catalyst: Glycerol-3-phosphate dehydrogenase [NAD(+)], cytoplasmic (GPD1)
2. Isotridecanoyl-CoA + Glycerol 3-phosphate => Coenzyme A + LPA(i-13:0/0:0); catalyst: Glycerol-3-phosphate acyltransferase 1, mitochondrial (GPAM)
3. LPA(i-13:0/0:0) + Isooctadecanoyl-CoA => Coenzyme A + PA(i-13:0/i-18:0); catalyst: 1-acyl-sn-glycerol-3-phosphate acyltransferase epsilon (AGPAT5)
4. Cytidine triphosphate + PA(i-13:0/i-18:0) => CDP-DG(i-13:0/i-18:0) + Pyrophosphate; catalyst: Phosphatidate cytidylyltransferase 2 (CDS2); EC 2.7.7.41
5. CDP-DG(i-13:0/i-18:0) + Glycerol 3-phosphate => Cytidine monophosphate + PGP(i-13:0/i-18:0); catalyst: CDP-diacylglycerol--glycerol-3-phosphate 3-phosphatidyltransferase, mitochondrial (PGS1); EC 2.7.8.5
6. PGP(i-13:0/i-18:0) + Water => PG(i-13:0/i-18:0) + Phosphate; catalyst: Phosphatidylglycerophosphatase and protein-tyrosine phosphatase 1 (PTPMT1)
7. PG(i-13:0/i-18:0) + CDP-DG(i-24:0/i-22:0) => CL(i-13:0/i-18:0/i-24:0/i-22:0) + Cytidine monophosphate; catalyst: Cardiolipin synthase (CRLS1)

Linked pathways:
Glycolysis via Dihydroxyacetone phosphate

Proteins:
Phosphatidate cytidylyltransferase 2 (CDS2, O95674); Cardiolipin synthase (CRLS1, Q9UJA2); CDP-diacylglycerol--glycerol-3-phosphate 3-phosphatidyltransferase, mitochondrial (PGS1, Q32NB8); Glycerol-3-phosphate acyltransferase 1, mitochondrial (GPAM, Q9HCL2); Glycerol-3-phosphate dehydrogenase [NAD(+)], cytoplasmic (GPD1, P21695); Phosphatidylglycerophosphatase and protein-tyrosine phosphatase 1 (PTPMT1, Q8WUK0); 1-acyl-sn-glycerol-3-phosphate acyltransferase epsilon (AGPAT5, Q9NUQ2)

Metabolites:
CDP-DG(i-13:0/i-18:0); CDP-DG(i-24:0/i-22:0); CL(i-13:0/i-18:0/i-24:0/i-22:0); Coenzyme A; Cytidine monophosphate; Cytidine triphosphate; Dihydroxyacetone phosphate; Glycerol 3-phosphate; Hydrogen Ion; Isooctadecanoyl-CoA; Isotridecanoyl-CoA; LPA(i-13:0/0:0); NAD; NADH; PA(i-13:0/i-18:0); PG(i-13:0/i-18:0); PGP(i-13:0/i-18:0); Phosphate; Pyrophosphate; Water

References:
PMID 16678169, PMID 21173190, PMID 22409430, PMID 18238778, PMID 16460752, PMID 24549054, PMID 7772607, PMID 14702039, PMID 17974005